Folate Metabolism in Coprococcus eutactus ATCC 27759
Subsystem of Coprococcus eutactus ATCC 27759 (cgj-tang/MAMBO_MCMC_run), a genome-scale metabolic model of Coprococcus eutactus ATCC 27759. It holds 15 reactions and 16 genes.
The model file names no subsystems; reactions are grouped by the subsystem or pathway that their identifiers have in BiGG, VMH, KEGG or MetaCyc, so a group may be only a fragment of its pathway.

1. alkaline phosphatase (Dihydroneopterin), EC 3.1.3.1
   7,8-dihydroneopterin 3'-triphosphate(4-) + 3 H2O -> Dihydroneopterin + 2 H+ + 3 phosphate  (cytosol)
   Genes: 0000000.0.peg.1797 or 0000000.0.peg.285 or 0000000.0.peg.531

2. dihydroneopterin aldolase, EC 4.1.2.25
   Dihydroneopterin -> 6-hydroxymethyl dihydropterin + glycolaldehyde  (cytosol)
   Genes: 411474.6.peg.283

3. Glycolaldehyde dehydrogenase, EC 1.2.1.21
   glycolaldehyde + H2O + NAD+ -> glycolate + 2 H+ + NADH  (cytosol)

4. dihydrofolate reductase, EC 1.5.1.3
   7,8-Dihydrofolate + NADP+ <-> Folate + NADPH  (cytosol)
   Genes: 0000000.0.peg.2043

5. folylpolyglutamate synthetase, EC 6.3.2.17
   ATP + 4 L-glutamate(1-) + 5,6,7,8-Tetrahydrofolate -> pentaglutamyl folate (THF) + ADP + 3 H2O + H+ + phosphate  (cytosol)
   Genes: 411474.6.peg.104 or 411474.6.peg.286

6. TetrahydrofolateL-glutamate gamma-ligase (ADP-forming), EC 6.3.2.17
   ATP + L-glutamate(1-) + 5,6,7,8-Tetrahydrofolate -> ADP + H+ + phosphate + Tetrahydrofolyl-[Glu](2)  (cytosol)
   Genes: 0000000.0.peg.104 or 0000000.0.peg.286

7. 5-formethyltetrahydrofolate cyclo-ligase, EC 6.3.3.2
   5-formyltetrahydrofolate(2-) + ATP -> ADP + 5,10-Methenyltetrahydrofolate + phosphate  (cytosol)
   Genes: 0000000.0.peg.1146

8. methenyltetrahydrofolate cyclohydrolase, EC 3.5.4.9
   H2O + 5,10-Methenyltetrahydrofolate <-> 10-Formyltetrahydrofolate + H+  (cytosol)
   Genes: 0000000.0.peg.1204 and 0000000.0.peg.1205

9. folylpolyglutamate synthetase (10fthf), EC 6.3.2.17
   10-Formyltetrahydrofolate + ATP + 4 L-glutamate(1-) -> 10-formyltetrahydrofolate-[Glu](5) + ADP + 3 H2O + H+ + phosphate  (cytosol)
   Genes: 0000000.0.peg.104 or 0000000.0.peg.286

10. methylenetetrahydrofolate dehydrogenase (NADP), EC 1.5.1.5
   5,10-Methylenetetrahydrofolate + NADP+ <-> 5,10-Methenyltetrahydrofolate + NADPH  (cytosol)
   Genes: 0000000.0.peg.1204

11. Formate-tetrahydrofolate ligase, EC 6.3.2.17
   ATP + Formate + 5,6,7,8-Tetrahydrofolate -> 10-Formyltetrahydrofolate + ADP + phosphate  (cytosol)
   Genes: 0000000.0.peg.1205

12. 2-amino-4-hydroxy-6-hydroxymethyldihydropteridine diphosphokinase, EC 2.7.6.3
   2-Amino-4-hydroxy-6-hydroxymethyl-7,8-dihydropteridine + ATP -> 2-Amino-4-hydroxy-6-hydroxymethyl-7,8-dihydropteridine diphosphate + AMP + H+  (cytosol)
   Genes: 0000000.0.peg.283

13. dihydropteroate synthase, EC 2.5.1.15
   2-Amino-4-hydroxy-6-hydroxymethyl-7,8-dihydropteridine diphosphate + 4-Aminobenzoate -> Dihydropteroate + Diphosphate  (cytosol)
   Genes: 0000000.0.peg.284

14. methylenetetrahydrofolate reductase NADPH2, EC 1.5.1.20
   5-Methyltetrahydrofolate + NADP+ <-> 2 H+ + 5,10-Methylenetetrahydrofolate + NADPH  (cytosol)
   Genes: 0000000.0.peg.1718 or 0000000.0.peg.783

15. 5-methyltetrahydrofolate:NAD+ oxidoreductase One carbon pool by folate / Methane metabolism EC:1.5.1.20
   5-Methyltetrahydrofolate + NAD+ <-> 2 H+ + 5,10-Methylenetetrahydrofolate + NADH  (cytosol)
   Genes: 0000000.0.peg.1718 or 0000000.0.peg.783